Reactions with no subsystem in Pseudomonas putida KT2440 (part 10 of 10)
Subsystem of Generated from BioCyc Pathway/Genome Database (SystemsBioinformatics/pub-data), a genome-scale metabolic model of Pseudomonas putida KT2440. It holds 1556 reactions and 633 genes.

1430. TRANS-RXN-167-Hpr-pi-phospho-L-histidines/N-ACETYL-D-GLUCOSAMINE//Hpr-Histidine/N-ACETYL-D-GLUCOSAMINE-6-P.93., EC 2.7.1.193
   N-acetyl-beta-D-glucosamine [CCO-OUT] + an [HPr protein]-Npi-phospho-L-histidine [CCO-IN] → N-acetyl-D-glucosamine 6-phosphate [CCO-IN] + an [HPr]-L-histidine [CCO-IN]
   Note: BIOCYC: TRANS-RXN-167

1431. TRANS-RXN-167-Hpr-pi-phospho-L-histidines/CPD-12541//Hpr-Histidine/CPD-16167.63., EC 2.7.1.193
   N-acetyl-alpha-D-glucosamine [CCO-OUT] + an [HPr protein]-Npi-phospho-L-histidine [CCO-IN] → N-acetyl-beta-D-glucosamine 6-phosphate [CCO-IN] + an [HPr]-L-histidine [CCO-IN]
   Note: BIOCYC: TRANS-RXN-167

1432. TRANS-RXN-167-Hpr-pi-phospho-L-histidines/CPD-12541//Hpr-Histidine/CPD-16168.63., EC 2.7.1.193
   N-acetyl-alpha-D-glucosamine [CCO-OUT] + an [HPr protein]-Npi-phospho-L-histidine [CCO-IN] → N-acetyl-alpha-D-glucosamine 6-phosphate [CCO-IN] + an [HPr]-L-histidine [CCO-IN]
   Note: BIOCYC: TRANS-RXN-167

1433. TRANS-RXN-167-Hpr-pi-phospho-L-histidines/CPD-12541//Hpr-Histidine/N-ACETYL-D-GLUCOSAMINE-6-P.80., EC 2.7.1.193
   N-acetyl-alpha-D-glucosamine [CCO-OUT] + an [HPr protein]-Npi-phospho-L-histidine [CCO-IN] → N-acetyl-D-glucosamine 6-phosphate [CCO-IN] + an [HPr]-L-histidine [CCO-IN]
   Note: BIOCYC: TRANS-RXN-167

1434. TRANS-RXN-167-Hpr-pi-phospho-L-histidines/N-acetyl-D-glucosamine//Hpr-Histidine/CPD-16167.76., EC 2.7.1.193
   N-acetyl-D-glucosamine [CCO-OUT] + an [HPr protein]-Npi-phospho-L-histidine [CCO-IN] → N-acetyl-beta-D-glucosamine 6-phosphate [CCO-IN] + an [HPr]-L-histidine [CCO-IN]
   Note: BIOCYC: TRANS-RXN-167

1435. TRANS-RXN-167-Hpr-pi-phospho-L-histidines/N-acetyl-D-glucosamine//Hpr-Histidine/CPD-16168.76., EC 2.7.1.193
   N-acetyl-D-glucosamine [CCO-OUT] + an [HPr protein]-Npi-phospho-L-histidine [CCO-IN] → N-acetyl-alpha-D-glucosamine 6-phosphate [CCO-IN] + an [HPr]-L-histidine [CCO-IN]
   Note: BIOCYC: TRANS-RXN-167

1436. TRANS-RXN-167-Hpr-pi-phospho-L-histidines/N-acetyl-D-glucosamine//Hpr-Histidine/N-ACETYL-D-GLUCOSAMINE-6-P.93., EC 2.7.1.193
   N-acetyl-D-glucosamine [CCO-OUT] + an [HPr protein]-Npi-phospho-L-histidine [CCO-IN] → N-acetyl-D-glucosamine 6-phosphate [CCO-IN] + an [HPr]-L-histidine [CCO-IN]
   Note: BIOCYC: TRANS-RXN-167

1437. RXN-15184, EC 2.7.1.193
   N-acetyl-alpha-D-glucosamine [CCO-OUT] + an [HPr protein]-Npi-phospho-L-histidine [CCO-IN] → N-acetyl-alpha-D-glucosamine 6-phosphate [CCO-IN] + an [HPr]-L-histidine [CCO-IN]
   Note: BIOCYC: RXN-15184

1438. RXN0-17.cp (RXN0-17), EC 2.7.1.192
   N-acetyl-D-muramate [CCO-OUT] + an [HPr protein]-Npi-phospho-L-histidine [CCO-IN] → N-acetyl-D-muramate 6-phosphate [CCO-IN] + an [HPr]-L-histidine [CCO-IN]
   Note: BIOCYC: RXN0-17

1439. TRANS-RXN-165-Hpr-pi-phospho-L-histidines/CPD-13559//Hpr-Histidine/MANNOSE-6P.64., EC 2.7.1.191
   alpha-D-mannopyranose [CCO-OUT] + an [HPr protein]-Npi-phospho-L-histidine [CCO-IN] → alpha-D-mannopyranose 6-phosphate [CCO-IN] + an [HPr]-L-histidine [CCO-IN]
   Note: BIOCYC: TRANS-RXN-165

1440. TRANS-RXN-165-Hpr-pi-phospho-L-histidines/CPD-13559//Hpr-Histidine/CPD-15711.63., EC 2.7.1.191
   alpha-D-mannopyranose [CCO-OUT] + an [HPr protein]-Npi-phospho-L-histidine [CCO-IN] → beta-D-mannopyranose 6-phosphate [CCO-IN] + an [HPr]-L-histidine [CCO-IN]
   Note: BIOCYC: TRANS-RXN-165

1441. TRANS-RXN-165-Hpr-pi-phospho-L-histidines/CPD-13559//Hpr-Histidine/CPD-15979.63., EC 2.7.1.191
   alpha-D-mannopyranose [CCO-OUT] + an [HPr protein]-Npi-phospho-L-histidine [CCO-IN] → D-mannopyranose 6-phosphate [CCO-IN] + an [HPr]-L-histidine [CCO-IN]
   Note: BIOCYC: TRANS-RXN-165

1442. TRANS-RXN-165-Hpr-pi-phospho-L-histidines/CPD-12601//Hpr-Histidine/MANNOSE-6P.64., EC 2.7.1.191
   beta-D-mannopyranose [CCO-OUT] + an [HPr protein]-Npi-phospho-L-histidine [CCO-IN] → alpha-D-mannopyranose 6-phosphate [CCO-IN] + an [HPr]-L-histidine [CCO-IN]
   Note: BIOCYC: TRANS-RXN-165

1443. TRANS-RXN-165-Hpr-pi-phospho-L-histidines/CPD-12601//Hpr-Histidine/CPD-15711.63., EC 2.7.1.191
   beta-D-mannopyranose [CCO-OUT] + an [HPr protein]-Npi-phospho-L-histidine [CCO-IN] → beta-D-mannopyranose 6-phosphate [CCO-IN] + an [HPr]-L-histidine [CCO-IN]
   Note: BIOCYC: TRANS-RXN-165

1444. TRANS-RXN-165-Hpr-pi-phospho-L-histidines/CPD-12601//Hpr-Histidine/CPD-15979.63., EC 2.7.1.191
   beta-D-mannopyranose [CCO-OUT] + an [HPr protein]-Npi-phospho-L-histidine [CCO-IN] → D-mannopyranose 6-phosphate [CCO-IN] + an [HPr]-L-histidine [CCO-IN]
   Note: BIOCYC: TRANS-RXN-165

1445. TRANS-RXN-165-Hpr-pi-phospho-L-histidines/D-mannopyranose//Hpr-Histidine/MANNOSE-6P.70., EC 2.7.1.191
   D-mannopyranose [CCO-OUT] + an [HPr protein]-Npi-phospho-L-histidine [CCO-IN] → alpha-D-mannopyranose 6-phosphate [CCO-IN] + an [HPr]-L-histidine [CCO-IN]
   Note: BIOCYC: TRANS-RXN-165

1446. TRANS-RXN-165-Hpr-pi-phospho-L-histidines/D-mannopyranose//Hpr-Histidine/CPD-15711.69., EC 2.7.1.191
   D-mannopyranose [CCO-OUT] + an [HPr protein]-Npi-phospho-L-histidine [CCO-IN] → beta-D-mannopyranose 6-phosphate [CCO-IN] + an [HPr]-L-histidine [CCO-IN]
   Note: BIOCYC: TRANS-RXN-165

1447. TRANS-RXN-165-Hpr-pi-phospho-L-histidines/D-mannopyranose//Hpr-Histidine/CPD-15979.69., EC 2.7.1.191
   D-mannopyranose [CCO-OUT] + an [HPr protein]-Npi-phospho-L-histidine [CCO-IN] → D-mannopyranose 6-phosphate [CCO-IN] + an [HPr]-L-histidine [CCO-IN]
   Note: BIOCYC: TRANS-RXN-165

1448. RXN-15162, EC 2.7.1.191
   aldehydo-D-mannose [CCO-OUT] + an [HPr protein]-Npi-phospho-L-histidine [CCO-IN] → aldehydo-D-mannose 6-phosphate [CCO-IN] + an [HPr]-L-histidine [CCO-IN]
   Note: BIOCYC: RXN-15162

1449. RXN-15087, EC 2.7.1.191
   D-mannose [CCO-OUT] + an [HPr protein]-Npi-phospho-L-histidine [CCO-IN] → D-mannose 6-phosphate [CCO-IN] + an [HPr]-L-histidine [CCO-IN]
   Note: BIOCYC: RXN-15087

1450. RXN-15087-Hpr-pi-phospho-L-histidines/MANNOSE//Mannose-6-phosphate/Hpr-Histidine.71., EC 2.7.1.191
   D-mannose [CCO-OUT] + an [HPr protein]-Npi-phospho-L-histidine [CCO-IN] → D-mannose 6-phosphate [CCO-IN] + an [HPr]-L-histidine [CCO-IN]
   Note: BIOCYC: RXN-15087

1451. RXN-15087-Hpr-pi-phospho-L-histidines/MANNOSE//CPD-15711/Hpr-Histidine.61., EC 2.7.1.191
   D-mannose [CCO-OUT] + an [HPr protein]-Npi-phospho-L-histidine [CCO-IN] → beta-D-mannopyranose 6-phosphate [CCO-IN] + an [HPr]-L-histidine [CCO-IN]
   Note: BIOCYC: RXN-15087

1452. RXN-15087-Hpr-pi-phospho-L-histidines/MANNOSE//MANNOSE-6P/Hpr-Histidine.62., EC 2.7.1.191
   D-mannose [CCO-OUT] + an [HPr protein]-Npi-phospho-L-histidine [CCO-IN] → alpha-D-mannopyranose 6-phosphate [CCO-IN] + an [HPr]-L-histidine [CCO-IN]
   Note: BIOCYC: RXN-15087

1453. RXN-15087-Hpr-pi-phospho-L-histidines/MANNOSE//CPD-15980/Hpr-Histidine.61., EC 2.7.1.191
   D-mannose [CCO-OUT] + an [HPr protein]-Npi-phospho-L-histidine [CCO-IN] → aldehydo-D-mannose 6-phosphate [CCO-IN] + an [HPr]-L-histidine [CCO-IN]
   Note: BIOCYC: RXN-15087

1454. RXN-15087-Hpr-pi-phospho-L-histidines/CPD-12601//Mannose-6-phosphate/Hpr-Histidine.73., EC 2.7.1.191
   beta-D-mannopyranose [CCO-OUT] + an [HPr protein]-Npi-phospho-L-histidine [CCO-IN] → D-mannose 6-phosphate [CCO-IN] + an [HPr]-L-histidine [CCO-IN]
   Note: BIOCYC: RXN-15087

1455. RXN-15087-Hpr-pi-phospho-L-histidines/CPD-12601//CPD-15711/Hpr-Histidine.63., EC 2.7.1.191
   beta-D-mannopyranose [CCO-OUT] + an [HPr protein]-Npi-phospho-L-histidine [CCO-IN] → beta-D-mannopyranose 6-phosphate [CCO-IN] + an [HPr]-L-histidine [CCO-IN]
   Note: BIOCYC: RXN-15087

1456. RXN-15087-Hpr-pi-phospho-L-histidines/CPD-12601//MANNOSE-6P/Hpr-Histidine.64., EC 2.7.1.191
   beta-D-mannopyranose [CCO-OUT] + an [HPr protein]-Npi-phospho-L-histidine [CCO-IN] → alpha-D-mannopyranose 6-phosphate [CCO-IN] + an [HPr]-L-histidine [CCO-IN]
   Note: BIOCYC: RXN-15087

1457. RXN-15087-Hpr-pi-phospho-L-histidines/CPD-12601//CPD-15980/Hpr-Histidine.63., EC 2.7.1.191
   beta-D-mannopyranose [CCO-OUT] + an [HPr protein]-Npi-phospho-L-histidine [CCO-IN] → aldehydo-D-mannose 6-phosphate [CCO-IN] + an [HPr]-L-histidine [CCO-IN]
   Note: BIOCYC: RXN-15087

1458. RXN-15087-Hpr-pi-phospho-L-histidines/CPD-13559//Mannose-6-phosphate/Hpr-Histidine.73., EC 2.7.1.191
   alpha-D-mannopyranose [CCO-OUT] + an [HPr protein]-Npi-phospho-L-histidine [CCO-IN] → D-mannose 6-phosphate [CCO-IN] + an [HPr]-L-histidine [CCO-IN]
   Note: BIOCYC: RXN-15087

1459. RXN-15087-Hpr-pi-phospho-L-histidines/CPD-13559//CPD-15711/Hpr-Histidine.63., EC 2.7.1.191
   alpha-D-mannopyranose [CCO-OUT] + an [HPr protein]-Npi-phospho-L-histidine [CCO-IN] → beta-D-mannopyranose 6-phosphate [CCO-IN] + an [HPr]-L-histidine [CCO-IN]
   Note: BIOCYC: RXN-15087

1460. RXN-15087-Hpr-pi-phospho-L-histidines/CPD-13559//MANNOSE-6P/Hpr-Histidine.64., EC 2.7.1.191
   alpha-D-mannopyranose [CCO-OUT] + an [HPr protein]-Npi-phospho-L-histidine [CCO-IN] → alpha-D-mannopyranose 6-phosphate [CCO-IN] + an [HPr]-L-histidine [CCO-IN]
   Note: BIOCYC: RXN-15087

1461. RXN-15087-Hpr-pi-phospho-L-histidines/CPD-13559//CPD-15980/Hpr-Histidine.63., EC 2.7.1.191
   alpha-D-mannopyranose [CCO-OUT] + an [HPr protein]-Npi-phospho-L-histidine [CCO-IN] → aldehydo-D-mannose 6-phosphate [CCO-IN] + an [HPr]-L-histidine [CCO-IN]
   Note: BIOCYC: RXN-15087

1462. RXN-15087-Hpr-pi-phospho-L-histidines/CPD-15373//Mannose-6-phosphate/Hpr-Histidine.73., EC 2.7.1.191
   aldehydo-D-mannose [CCO-OUT] + an [HPr protein]-Npi-phospho-L-histidine [CCO-IN] → D-mannose 6-phosphate [CCO-IN] + an [HPr]-L-histidine [CCO-IN]
   Note: BIOCYC: RXN-15087

1463. RXN-15087-Hpr-pi-phospho-L-histidines/CPD-15373//CPD-15711/Hpr-Histidine.63., EC 2.7.1.191
   aldehydo-D-mannose [CCO-OUT] + an [HPr protein]-Npi-phospho-L-histidine [CCO-IN] → beta-D-mannopyranose 6-phosphate [CCO-IN] + an [HPr]-L-histidine [CCO-IN]
   Note: BIOCYC: RXN-15087

1464. RXN-15087-Hpr-pi-phospho-L-histidines/CPD-15373//MANNOSE-6P/Hpr-Histidine.64., EC 2.7.1.191
   aldehydo-D-mannose [CCO-OUT] + an [HPr protein]-Npi-phospho-L-histidine [CCO-IN] → alpha-D-mannopyranose 6-phosphate [CCO-IN] + an [HPr]-L-histidine [CCO-IN]
   Note: BIOCYC: RXN-15087

1465. RXN-15087-Hpr-pi-phospho-L-histidines/CPD-15373//CPD-15980/Hpr-Histidine.63., EC 2.7.1.191
   aldehydo-D-mannose [CCO-OUT] + an [HPr protein]-Npi-phospho-L-histidine [CCO-IN] → aldehydo-D-mannose 6-phosphate [CCO-IN] + an [HPr]-L-histidine [CCO-IN]
   Note: BIOCYC: RXN-15087

1466. RXN-15164, EC 2.7.1.191
   alpha-D-mannopyranose [CCO-OUT] + an [HPr protein]-Npi-phospho-L-histidine [CCO-IN] → alpha-D-mannopyranose 6-phosphate [CCO-IN] + an [HPr]-L-histidine [CCO-IN]
   Note: BIOCYC: RXN-15164

1467. TRANS-RXN-167A-Hpr-pi-phospho-L-histidines/GLUCOSAMINE//D-GLUCOSAMINE-6-P/Hpr-Histidine.73., EC 2.7.1.191
   D-glucosamine [CCO-OUT] + an [HPr protein]-Npi-phospho-L-histidine [CCO-IN] → D-glucosamine 6-phosphate [CCO-IN] + an [HPr]-L-histidine [CCO-IN]
   Note: BIOCYC: TRANS-RXN-167A

1468. 3.4.11.2-RXN (_3.4.11.2-RXN), EC 3.4.11.14
   a peptide with an N-terminal L-alanine + H2O → a peptide + L-alanine + H+  (CCO-CYTOSOL)
   Genes: PP_2017
   Note: BIOCYC: 3.4.11.2-RXN

1469. RXN-15165, EC 2.7.1.191
   beta-D-mannopyranose [CCO-OUT] + an [HPr protein]-Npi-phospho-L-histidine [CCO-IN] → beta-D-mannopyranose 6-phosphate [CCO-IN] + an [HPr]-L-histidine [CCO-IN]
   Note: BIOCYC: RXN-15165

1470. RXN-15149
   1-aminocyclopropane-1-carboxylate → (2Z)-2-aminobut-2-enoate + H+  (CCO-CYTOSOL)
   Genes: PP_2009
   Note: BIOCYC: RXN-15149

1471. 4.1.99.4-RXN (_4.1.99.4-RXN), EC 3.5.99.7
   1-aminocyclopropane-1-carboxylate + H2O → 2-oxobutanoate + ammonium  (CCO-CYTOSOL)
   Genes: PP_2009
   Note: BIOCYC: 4.1.99.4-RXN

1472. Heme-ABC transport (TRANS-RXN0-162), EC 3.6.3.41
   ferroheme b [CCO-IN] + H2O [CCO-IN] + ATP [CCO-IN] → ferroheme b [CCO-OUT] + phosphate [CCO-IN] + ADP [CCO-IN] + H+ [CCO-IN]
   Note: BIOCYC: TRANS-RXN0-162

1473. 3.6.3.41-RXN-PROTOHEME/ATP/WATER//PROTOHEME/ADP/Pi/PROTON.45. (_3.6.3.41-RXN-PROTOHEME/ATP/WATER//PROTOHEME/ADP/Pi/PROTON.45.)
   ferroheme b [CCO-IN] + H2O [CCO-IN] + ATP [CCO-IN] → ferroheme b [CCO-OUT] + phosphate [CCO-IN] + ADP [CCO-IN] + H+ [CCO-IN]
   Note: BIOCYC: 3.6.3.41-RXN

1474. 16S rRNA (guanine1207-N2)-methyltransferase (RXN-11576), EC 2.1.1.172
   a guanine1207 in 16S rRNA + S-adenosyl-L-methionine → an N2-methylguanine1207 in 16S rRNA + S-adenosyl-L-homocysteine + H+  (CCO-CYTOSOL)
   Genes: PP_0761
   Note: BIOCYC: RXN-11576

1475. RXN-14117, EC 2.7.1.40
   phosphoenolpyruvate + GDP + H+ → GTP + pyruvate  (CCO-CYTOSOL)
   Genes: (PP_1362) or (PP_4301)
   Note: BIOCYC: RXN-14117

1476. Protoporphyrin ferro-lyase (PROTOHEMEFERROCHELAT-RXN), EC 4.99.1.1
   ferroheme b + 2 H+ ⇌ protoporphyrin IX + Fe2+  (CCO-CYTOSOL)
   Genes: PP_0744
   Note: BIOCYC: PROTOHEMEFERROCHELAT-RXN

1477. Fe(II):oxygen oxidoreductase (RXN0-1483), EC 1.16.3.1
   4 Fe2+ + oxygen + 4 H+ → 4 Fe3+ + 2 H2O  (CCO-CYTOSOL)
   Genes: (PP_0482) or (PP_1082) or (PP_1210)
   Note: BIOCYC: RXN0-1483

1478. Mg-protoporphyrin IX magnesium-lyase (RXN1F-20), EC 6.6.1.1
   protoporphyrin IX + Mg2+ + ATP + H2O → Mg-protoporphyrin + phosphate + ADP + 3 H+  (CCO-CYTOSOL)
   Genes: PP_3506
   Note: BIOCYC: RXN1F-20

1479. D-Glycerate:NADP+ 2-oxidoreductase (GLYCERATE-DEHYDROGENASE-RXN), EC 1.1.1.29
   D-glycerate + NAD+ ⇌ hydroxypyruvate + NADH + H+  (CCO-CYTOSOL)
   Genes: (PP_0762) or (PP_4300) or (PP_1261)
   Note: BIOCYC: GLYCERATE-DEHYDROGENASE-RXN

1480. D-Glycerate:NADP+ 2-oxidoreductase (RXN0-300), EC 1.1.1.-
   D-glycerate + NADP+ ⇌ hydroxypyruvate + NADPH + H+  (CCO-CYTOSOL)
   Genes: (PP_4300) or (PP_1261)
   Note: BIOCYC: RXN0-300

1481. Hydroxypyruvate ketol-isomerase (RXN0-305), EC 5.3.1.22
   hydroxypyruvate ⇌ tartronate semialdehyde  (CCO-CYTOSOL)
   Genes: PP_4298
   Note: BIOCYC: RXN0-305

1482. TSA-REDUCT-RXN-GLYCERATE/NADP//TARTRONATE-S-ALD/NADPH/PROTON.46., EC 1.1.1.60
   D-glycerate + NADP+ ⇌ tartronate semialdehyde + NADPH + H+  (CCO-CYTOSOL)
   Genes: PP_4299
   Note: BIOCYC: TSA-REDUCT-RXN

1483. RXN0-1241 (RXN-14992), EC 2.1.1.297
   a [release factor]-L-glutamine + S-adenosyl-L-methionine → a [release factor]-N5-methyl-L-glutamine + S-adenosyl-L-homocysteine + H+  (CCO-CYTOSOL)
   Genes: PP_1827
   Note: BIOCYC: RXN-14992

1484. dihydropterin deaminase (RXN-15261), EC 3.5.4.3
   7,8-dihydropterin + H2O + H+ ⇌ 7,8-dihydrolumazine + ammonium  (CCO-CYTOSOL)
   Genes: PP_4281
   Note: BIOCYC: RXN-15261

1485. CTP:N-acylneuraminate cytidylyltransferase (RXN-9990), EC 2.7.7.43
   N-acetyl-beta-neuraminate + CTP ⇌ CMP-N-acetyl-beta-neuraminate + diphosphate  (CCO-CYTOSOL)
   Genes: PP_1790
   Note: BIOCYC: RXN-9990

1486. 23S rRNA (cytidine2498-2'-O)-methyltransferase (RXN-11589), EC 2.1.1.186
   a cytidine2498 in 23S rRNA + S-adenosyl-L-methionine → a 2-O-methylcytidine2498 in 23S rRNA + S-adenosyl-L-homocysteine + H+  (CCO-CYTOSOL)
   Genes: PP_2113
   Note: BIOCYC: RXN-11589

1487. 23S rRNA (guanine2445-N2)-methyltransferase (RXN-11574), EC 2.1.1.173
   a guanine2445 in 23S rRNA + S-adenosyl-L-methionine → an N2-methylguanine2445 in 23S rRNA + S-adenosyl-L-homocysteine + H+  (CCO-CYTOSOL)
   Genes: PP_2096
   Note: BIOCYC: RXN-11574

1488. RXN0-6491-DI-H-OROTATE/UBIQUINONE-8//OROTATE/CPD-9956.44., EC 1.3.5.2
   (S)-dihydroorotate [CCO-IN] + ubiquinone-8 [CCO-OUT-CCO-IN] → orotate [CCO-IN] + ubiquinol-8 [CCO-OUT-CCO-IN]
   Genes: PP_2095
   Note: BIOCYC: RXN0-6491

1489. 1-carboxyvinyl carboxyphosphonate phosphorylmutase (RXN-10827), EC 2.7.8.23
   1-carboxyvinyl carboxyphosphonate ⇌ carboxyphosphinopyruvate  (CCO-CYTOSOL)
   Genes: PP_1510
   Note: BIOCYC: RXN-10827

1490. carboxyphosphonopyruvate carboxy-lyase (RXN-10828), EC 2.7.8.23
   carboxyphosphinopyruvate + H+ ⇌ 3-(hydroxyphosphinoyl)pyruvate + CO2  (CCO-CYTOSOL)
   Genes: PP_1510
   Note: BIOCYC: RXN-10828

1491. 2.7.8.23-RXN (_2.7.8.23-RXN)
   1-carboxyvinyl carboxyphosphonate + H+ ⇌ 3-(hydroxyphosphinoyl)pyruvate + CO2  (CCO-CYTOSOL)
   Genes: PP_1510
   Note: BIOCYC: 2.7.8.23-RXN

1492. 23S rRNA pseudouridine1911/1915/1917 synthase (RXN-11837), EC 5.4.99.23
   a 23S rRNA uridine1911/1915/1917 ⇌ a pseudouridine1911/1915/1917 in 23S rRNA  (CCO-CYTOSOL)
   Genes: (PP_1731) or (PP_2110) or (PP_0623)
   Note: BIOCYC: RXN-11837

1493. RXN66-550-ETF-Reduced/UBIQUINONE-8//ETF-Oxidized/CPD-9956/PROTON.55., EC 1.5.5.1
   a reduced electron-transfer flavoprotein [CCO-IN] + ubiquinone-8 [CCO-OUT-CCO-IN] → an oxidized electron-transfer flavoprotein [CCO-IN] + H+ [CCO-IN] + ubiquinol-8 [CCO-OUT-CCO-IN]
   Genes: PP_4203
   Note: BIOCYC: RXN66-550

1494. 8-oxo-dGTP diphosphohydrolase (RXN-11396), EC 3.6.1.55
   8-oxo-dGTP + H2O → 8-oxo-dGMP + diphosphate + H+  (CCO-CYTOSOL)
   Genes: PP_1348
   Note: BIOCYC: RXN-11396

1495. PGP phosphatase (RXN-13313), EC 3.1.3.27
   phosphatidylglycerophosphate (1-octadecenoyl(9Z), 2-palmitoyl) + H2O → 1-oleoyl-2-palmitoyl-phosphatidylglycerol + phosphate  (CCO-CYTOSOL)
   Genes: PP_0520
   Note: BIOCYC: RXN-13313

1496. RXN0-5223-CPD-2183/ATP//CPDQT-520/ADP/PROTON.35., EC 2.7.1.-
   1-oleoyl-2-palmitoyl-phosphatidylglycerol + ATP → phosphatidylglycerophosphate (1-octadecenoyl(9Z), 2-palmitoyl) + ADP + H+  (CCO-CYTOSOL)
   Genes: PP_2125
   Note: BIOCYC: RXN0-5223

1497. 2.7.11.13-RXN (PROTEIN-KINASE-RXN), EC 2.7.11.21, 2.7.11.22
   a [protein] Ser/Thr + ATP ⇌ a [protein] (L-serine/L-threonine) phosphate + ADP + H+  (CCO-CYTOSOL)
   Genes: (PP_2091) or (PP_0359) or (PP_0397)
   Note: BIOCYC: PROTEIN-KINASE-RXN

1498. 3.1.3.16-RXN (_3.1.3.16-RXN)
   a [protein] (L-serine/L-threonine) phosphate + H2O → a [protein] Ser/Thr + phosphate  (CCO-CYTOSOL)
   Genes: (PP_4339) or (PP_3020)
   Note: BIOCYC: 3.1.3.16-RXN

1499. ATP:(d)GMP phosphotransferase (GMKALT-RXN), EC 2.7.4.13
   dGMP + ATP ⇌ dGDP + ADP  (CCO-CYTOSOL)
   Genes: (PP_5296) or (PP_1964)
   Note: BIOCYC: GMKALT-RXN

1500. RXN-14207, EC 2.7.1.40
   phosphoenolpyruvate + dGDP + H+ → dGTP + pyruvate  (CCO-CYTOSOL)
   Genes: (PP_1362) or (PP_4301)
   Note: BIOCYC: RXN-14207

1501. RXN-11410
   dGTP + 2 hydroxyl radical → 8-oxo-dGTP + H2O  (CCO-CYTOSOL)
   Note: BIOCYC: RXN-11410

1502. 2'-Deoxyguanosine 5'-triphosphate pyrophosphohydrolase (RXN0-385), EC 3.6.1.9
   dGTP + H2O → dGMP + diphosphate + H+  (CCO-CYTOSOL)
   Genes: (PP_5100) or (PP_1657)
   Note: BIOCYC: RXN0-385

1503. RXN-17354
   a [PTS enzyme I]-L-histidine + phosphoenolpyruvate → a [PTS enzyme I]-Npi-phospho-L-histidine + pyruvate  (CCO-CYTOSOL)
   Genes: (PP_0793) or (PP_5145)
   Note: BIOCYC: RXN-17354

1504. RXN-17355
   a [PTS enzyme I]-Npi-phospho-L-histidine + an [HPr]-L-histidine → a [PTS enzyme I]-L-histidine + an [HPr protein]-Npi-phospho-L-histidine  (CCO-CYTOSOL)
   Genes: (PP_0793) or (PP_5145)
   Note: BIOCYC: RXN-17355

1505. RXN-18580-Oxidized-cytochromes-c2/CPD-9956//Reduced-cytochromes-c2/UBIQUINONE-8/PROTON.77., EC 1.10.2.2
   2 an oxidized cytochrome c2 [CCO-OUT] + ubiquinol-8 [CCO-OUT-CCO-IN] → 2 a reduced cytochrome c2 [CCO-OUT] + 2 H+ [CCO-OUT] + ubiquinone-8 [CCO-OUT-CCO-IN]
   Genes: PP_1317
   Note: BIOCYC: RXN-18580

1506. CYTOCHROME-C-OXIDASE-RXN-Reduced-cytochromes-c2/OXYGEN-MOLECULE/PROTON//Oxidized-cytochromes-c2/PROTON/WATER.84., EC 1.9.3.1
   oxygen [CCO-IN] + 4 a reduced cytochrome c2 [CCO-OUT] + 8 H+ [CCO-IN] → 4 an oxidized cytochrome c2 [CCO-OUT] + 4 H+ [CCO-OUT] + 2 H2O [CCO-IN]
   Note: BIOCYC: CYTOCHROME-C-OXIDASE-RXN

1507. 1.10.2.2-RXN-Oxidized-cytochromes-c2/CPD-9956//Reduced-cytochromes-c2/UBIQUINONE-8/PROTON.77. (_1.10.2.2-RXN-Oxidized-cytochromes-c2/CPD-9956//Reduced-cytochromes-c2/UBIQUINONE-8/PROTON.77.)
   2 an oxidized cytochrome c2 [CCO-OUT] + ubiquinol-8 [CCO-OUT-CCO-IN] → 2 a reduced cytochrome c2 [CCO-OUT] + 2 H+ [CCO-OUT] + ubiquinone-8 [CCO-OUT-CCO-IN]
   Genes: (PP_1319) or (PP_1317)
   Note: BIOCYC: 1.10.2.2-RXN

1508. RXN-15830-Reduced-cytochromes-c2/OXYGEN-MOLECULE/PROTON//Oxidized-cytochromes-c2/PROTON/WATER.84., EC 1.9.3.1
   oxygen [CCO-IN] + 4 a reduced cytochrome c2 [CCO-OUT] + 8 H+ [CCO-IN] → 4 an oxidized cytochrome c2 [CCO-OUT] + 4 H+ [CCO-OUT] + 2 H2O [CCO-IN]
   Note: BIOCYC: RXN-15830

1509. RXN-15816-Oxidized-cytochromes-c2/CPD-9956//Reduced-cytochromes-c2/UBIQUINONE-8/PROTON.77., EC 1.10.2.2
   2 an oxidized cytochrome c2 [CCO-OUT] + ubiquinol-8 [T] → 2 a reduced cytochrome c2 [CCO-OUT] + ubiquinone-8 [T] + 2 H+ [CCO-IN]
   Genes: PP_1317
   Note: BIOCYC: RXN-15816

1510. RXN-18580-Cytochromes-C554-Ox/CPD-9956//Cytochromes-C554-Red/UBIQUINONE-8/PROTON.71., EC 1.10.2.2
   2 an oxidized cytochrome c554 [CCO-OUT] + ubiquinol-8 [CCO-OUT-CCO-IN] → 2 a reduced cytochrome c554 [CCO-OUT] + 2 H+ [CCO-OUT] + ubiquinone-8 [CCO-OUT-CCO-IN]
   Genes: PP_1317
   Note: BIOCYC: RXN-18580

1511. CYTOCHROME-C-OXIDASE-RXN-Cytochromes-C554-Red/OXYGEN-MOLECULE/PROTON//Cytochromes-C554-Ox/PROTON/WATER.78., EC 1.9.3.1
   oxygen [CCO-IN] + 4 a reduced cytochrome c554 [CCO-OUT] + 8 H+ [CCO-IN] → 4 an oxidized cytochrome c554 [CCO-OUT] + 4 H+ [CCO-OUT] + 2 H2O [CCO-IN]
   Note: BIOCYC: CYTOCHROME-C-OXIDASE-RXN

1512. 1.10.2.2-RXN-Cytochromes-C554-Ox/CPD-9956//Cytochromes-C554-Red/UBIQUINONE-8/PROTON.71. (_1.10.2.2-RXN-Cytochromes-C554-Ox/CPD-9956//Cytochromes-C554-Red/UBIQUINONE-8/PROTON.71.)
   2 an oxidized cytochrome c554 [CCO-OUT] + ubiquinol-8 [CCO-OUT-CCO-IN] → 2 a reduced cytochrome c554 [CCO-OUT] + 2 H+ [CCO-OUT] + ubiquinone-8 [CCO-OUT-CCO-IN]
   Genes: (PP_1319) or (PP_1317)
   Note: BIOCYC: 1.10.2.2-RXN

1513. RXN-15830-Cytochromes-C554-Red/OXYGEN-MOLECULE/PROTON//Cytochromes-C554-Ox/PROTON/WATER.78., EC 1.9.3.1
   oxygen [CCO-IN] + 4 a reduced cytochrome c554 [CCO-OUT] + 8 H+ [CCO-IN] → 4 an oxidized cytochrome c554 [CCO-OUT] + 4 H+ [CCO-OUT] + 2 H2O [CCO-IN]
   Note: BIOCYC: RXN-15830

1514. RXN-15816-Cytochromes-C554-Ox/CPD-9956//Cytochromes-C554-Red/UBIQUINONE-8/PROTON.71., EC 1.10.2.2
   2 an oxidized cytochrome c554 [CCO-OUT] + ubiquinol-8 [T] → 2 a reduced cytochrome c554 [CCO-OUT] + ubiquinone-8 [T] + 2 H+ [CCO-IN]
   Genes: PP_1317
   Note: BIOCYC: RXN-15816

1515. RXN-18580-Oxidized-cytochromes-c553/CPD-9956//Reduced-cytochromes-c553/UBIQUINONE-8/PROTON.81., EC 1.10.2.2
   2 an oxidized cytochrome c-553 [CCO-OUT] + ubiquinol-8 [CCO-OUT-CCO-IN] → 2 a reduced cytochrome c-553 [CCO-OUT] + 2 H+ [CCO-OUT] + ubiquinone-8 [CCO-OUT-CCO-IN]
   Genes: PP_1317
   Note: BIOCYC: RXN-18580

1516. CYTOCHROME-C-OXIDASE-RXN-Reduced-cytochromes-c553/OXYGEN-MOLECULE/PROTON//Oxidized-cytochromes-c553/PROTON/WATER.88., EC 1.9.3.1
   oxygen [CCO-IN] + 4 a reduced cytochrome c-553 [CCO-OUT] + 8 H+ [CCO-IN] → 4 an oxidized cytochrome c-553 [CCO-OUT] + 4 H+ [CCO-OUT] + 2 H2O [CCO-IN]
   Note: BIOCYC: CYTOCHROME-C-OXIDASE-RXN

1517. 1.10.2.2-RXN-Oxidized-cytochromes-c553/CPD-9956//Reduced-cytochromes-c553/UBIQUINONE-8/PROTON.81. (_1.10.2.2-RXN-Oxidized-cytochromes-c553/CPD-9956//Reduced-cytochromes-c553/UBIQUINONE-8/PROTON.81.)
   2 an oxidized cytochrome c-553 [CCO-OUT] + ubiquinol-8 [CCO-OUT-CCO-IN] → 2 a reduced cytochrome c-553 [CCO-OUT] + 2 H+ [CCO-OUT] + ubiquinone-8 [CCO-OUT-CCO-IN]
   Genes: (PP_1319) or (PP_1317)
   Note: BIOCYC: 1.10.2.2-RXN

1518. RXN-15830-Reduced-cytochromes-c553/OXYGEN-MOLECULE/PROTON//Oxidized-cytochromes-c553/PROTON/WATER.88., EC 1.9.3.1
   oxygen [CCO-IN] + 4 a reduced cytochrome c-553 [CCO-OUT] + 8 H+ [CCO-IN] → 4 an oxidized cytochrome c-553 [CCO-OUT] + 4 H+ [CCO-OUT] + 2 H2O [CCO-IN]
   Note: BIOCYC: RXN-15830

1519. RXN-15816-Oxidized-cytochromes-c553/CPD-9956//Reduced-cytochromes-c553/UBIQUINONE-8/PROTON.81., EC 1.10.2.2
   2 an oxidized cytochrome c-553 [CCO-OUT] + ubiquinol-8 [T] → 2 a reduced cytochrome c-553 [CCO-OUT] + ubiquinone-8 [T] + 2 H+ [CCO-IN]
   Genes: PP_1317
   Note: BIOCYC: RXN-15816

1520. RXN-18580-Cytochromes-C552-Ox/CPD-9956//Cytochromes-C552-Red/UBIQUINONE-8/PROTON.71., EC 1.10.2.2
   2 an oxidized cytochrome c552 [CCO-OUT] + ubiquinol-8 [CCO-OUT-CCO-IN] → 2 a reduced cytochrome c552 [CCO-OUT] + 2 H+ [CCO-OUT] + ubiquinone-8 [CCO-OUT-CCO-IN]
   Genes: PP_1317
   Note: BIOCYC: RXN-18580

1521. CYTOCHROME-C-OXIDASE-RXN-Cytochromes-C552-Red/OXYGEN-MOLECULE/PROTON//Cytochromes-C552-Ox/PROTON/WATER.78., EC 1.9.3.1
   oxygen [CCO-IN] + 4 a reduced cytochrome c552 [CCO-OUT] + 8 H+ [CCO-IN] → 4 an oxidized cytochrome c552 [CCO-OUT] + 4 H+ [CCO-OUT] + 2 H2O [CCO-IN]
   Note: BIOCYC: CYTOCHROME-C-OXIDASE-RXN

1522. 1.10.2.2-RXN-Cytochromes-C552-Ox/CPD-9956//Cytochromes-C552-Red/UBIQUINONE-8/PROTON.71. (_1.10.2.2-RXN-Cytochromes-C552-Ox/CPD-9956//Cytochromes-C552-Red/UBIQUINONE-8/PROTON.71.)
   2 an oxidized cytochrome c552 [CCO-OUT] + ubiquinol-8 [CCO-OUT-CCO-IN] → 2 a reduced cytochrome c552 [CCO-OUT] + 2 H+ [CCO-OUT] + ubiquinone-8 [CCO-OUT-CCO-IN]
   Genes: (PP_1319) or (PP_1317)
   Note: BIOCYC: 1.10.2.2-RXN

1523. RXN-15830-Cytochromes-C552-Red/OXYGEN-MOLECULE/PROTON//Cytochromes-C552-Ox/PROTON/WATER.78., EC 1.9.3.1
   oxygen [CCO-IN] + 4 a reduced cytochrome c552 [CCO-OUT] + 8 H+ [CCO-IN] → 4 an oxidized cytochrome c552 [CCO-OUT] + 4 H+ [CCO-OUT] + 2 H2O [CCO-IN]
   Note: BIOCYC: RXN-15830

1524. RXN-15816-Cytochromes-C552-Ox/CPD-9956//Cytochromes-C552-Red/UBIQUINONE-8/PROTON.71., EC 1.10.2.2
   2 an oxidized cytochrome c552 [CCO-OUT] + ubiquinol-8 [T] → 2 a reduced cytochrome c552 [CCO-OUT] + ubiquinone-8 [T] + 2 H+ [CCO-IN]
   Genes: PP_1317
   Note: BIOCYC: RXN-15816

1525. RXN-18580-Cytochromes-CL-Ox/CPD-9956//Cytochromes-CL-Red/UBIQUINONE-8/PROTON.67., EC 1.10.2.2
   2 an oxidized cytochrome cL [CCO-OUT] + ubiquinol-8 [CCO-OUT-CCO-IN] → 2 a reduced cytochrome cL [CCO-OUT] + 2 H+ [CCO-OUT] + ubiquinone-8 [CCO-OUT-CCO-IN]
   Genes: PP_1317
   Note: BIOCYC: RXN-18580

1526. CYTOCHROME-C-OXIDASE-RXN-Cytochromes-CL-Red/OXYGEN-MOLECULE/PROTON//Cytochromes-CL-Ox/PROTON/WATER.74., EC 1.9.3.1
   oxygen [CCO-IN] + 4 a reduced cytochrome cL [CCO-OUT] + 8 H+ [CCO-IN] → 4 an oxidized cytochrome cL [CCO-OUT] + 4 H+ [CCO-OUT] + 2 H2O [CCO-IN]
   Note: BIOCYC: CYTOCHROME-C-OXIDASE-RXN

1527. 1.10.2.2-RXN-Cytochromes-CL-Ox/CPD-9956//Cytochromes-CL-Red/UBIQUINONE-8/PROTON.67. (_1.10.2.2-RXN-Cytochromes-CL-Ox/CPD-9956//Cytochromes-CL-Red/UBIQUINONE-8/PROTON.67.)
   2 an oxidized cytochrome cL [CCO-OUT] + ubiquinol-8 [CCO-OUT-CCO-IN] → 2 a reduced cytochrome cL [CCO-OUT] + 2 H+ [CCO-OUT] + ubiquinone-8 [CCO-OUT-CCO-IN]
   Genes: (PP_1319) or (PP_1317)
   Note: BIOCYC: 1.10.2.2-RXN

1528. RXN-15830-Cytochromes-CL-Red/OXYGEN-MOLECULE/PROTON//Cytochromes-CL-Ox/PROTON/WATER.74., EC 1.9.3.1
   oxygen [CCO-IN] + 4 a reduced cytochrome cL [CCO-OUT] + 8 H+ [CCO-IN] → 4 an oxidized cytochrome cL [CCO-OUT] + 4 H+ [CCO-OUT] + 2 H2O [CCO-IN]
   Note: BIOCYC: RXN-15830

1529. RXN-15816-Cytochromes-CL-Ox/CPD-9956//Cytochromes-CL-Red/UBIQUINONE-8/PROTON.67., EC 1.10.2.2
   2 an oxidized cytochrome cL [CCO-OUT] + ubiquinol-8 [T] → 2 a reduced cytochrome cL [CCO-OUT] + ubiquinone-8 [T] + 2 H+ [CCO-IN]
   Genes: PP_1317
   Note: BIOCYC: RXN-15816

1530. RXN-18580-Oxidized-NapC-proteins/CPD-9956//Reduced-NapC-proteins/UBIQUINONE-8/PROTON.75., EC 1.10.2.2
   2 an oxidized [NapC protein] [CCO-OUT] + ubiquinol-8 [CCO-OUT-CCO-IN] → 2 a reduced [NapC protein] [CCO-OUT] + 2 H+ [CCO-OUT] + ubiquinone-8 [CCO-OUT-CCO-IN]
   Genes: PP_1317
   Note: BIOCYC: RXN-18580

1531. CYTOCHROME-C-OXIDASE-RXN-Reduced-NapC-proteins/OXYGEN-MOLECULE/PROTON//Oxidized-NapC-proteins/PROTON/WATER.82., EC 1.9.3.1
   oxygen [CCO-IN] + 4 a reduced [NapC protein] [CCO-OUT] + 8 H+ [CCO-IN] → 4 an oxidized [NapC protein] [CCO-OUT] + 4 H+ [CCO-OUT] + 2 H2O [CCO-IN]
   Note: BIOCYC: CYTOCHROME-C-OXIDASE-RXN

1532. 1.10.2.2-RXN-Oxidized-NapC-proteins/CPD-9956//Reduced-NapC-proteins/UBIQUINONE-8/PROTON.75. (_1.10.2.2-RXN-Oxidized-NapC-proteins/CPD-9956//Reduced-NapC-proteins/UBIQUINONE-8/PROTON.75.)
   2 an oxidized [NapC protein] [CCO-OUT] + ubiquinol-8 [CCO-OUT-CCO-IN] → 2 a reduced [NapC protein] [CCO-OUT] + 2 H+ [CCO-OUT] + ubiquinone-8 [CCO-OUT-CCO-IN]
   Genes: (PP_1319) or (PP_1317)
   Note: BIOCYC: 1.10.2.2-RXN

1533. RXN-15830-Reduced-NapC-proteins/OXYGEN-MOLECULE/PROTON//Oxidized-NapC-proteins/PROTON/WATER.82., EC 1.9.3.1
   oxygen [CCO-IN] + 4 a reduced [NapC protein] [CCO-OUT] + 8 H+ [CCO-IN] → 4 an oxidized [NapC protein] [CCO-OUT] + 4 H+ [CCO-OUT] + 2 H2O [CCO-IN]
   Note: BIOCYC: RXN-15830

1534. RXN-15816-Oxidized-NapC-proteins/CPD-9956//Reduced-NapC-proteins/UBIQUINONE-8/PROTON.75., EC 1.10.2.2
   ubiquinol-8 [T] + 2 an oxidized [NapC protein] [CCO-OUT] → ubiquinone-8 [T] + 2 a reduced [NapC protein] [CCO-OUT] + 2 H+ [CCO-IN]
   Genes: PP_1317
   Note: BIOCYC: RXN-15816

1535. RXN-18580-Cytochromes-c3-Oxidized/CPD-9956//Cytochromes-c3-Reduced/UBIQUINONE-8/PROTON.77., EC 1.10.2.2
   2 an oxidized cytochrome c3 [CCO-OUT] + ubiquinol-8 [CCO-OUT-CCO-IN] → 2 a reduced cytochrome c3 [CCO-OUT] + 2 H+ [CCO-OUT] + ubiquinone-8 [CCO-OUT-CCO-IN]
   Genes: PP_1317
   Note: BIOCYC: RXN-18580

1536. CYTOCHROME-C-OXIDASE-RXN-Cytochromes-c3-Reduced/OXYGEN-MOLECULE/PROTON//Cytochromes-c3-Oxidized/PROTON/WATER.84., EC 1.9.3.1
   oxygen [CCO-IN] + 4 a reduced cytochrome c3 [CCO-OUT] + 8 H+ [CCO-IN] → 4 an oxidized cytochrome c3 [CCO-OUT] + 4 H+ [CCO-OUT] + 2 H2O [CCO-IN]
   Note: BIOCYC: CYTOCHROME-C-OXIDASE-RXN

1537. 1.10.2.2-RXN-Cytochromes-c3-Oxidized/CPD-9956//Cytochromes-c3-Reduced/UBIQUINONE-8/PROTON.77. (_1.10.2.2-RXN-Cytochromes-c3-Oxidized/CPD-9956//Cytochromes-c3-Reduced/UBIQUINONE-8/PROTON.77.)
   2 an oxidized cytochrome c3 [CCO-OUT] + ubiquinol-8 [CCO-OUT-CCO-IN] → 2 a reduced cytochrome c3 [CCO-OUT] + 2 H+ [CCO-OUT] + ubiquinone-8 [CCO-OUT-CCO-IN]
   Genes: (PP_1319) or (PP_1317)
   Note: BIOCYC: 1.10.2.2-RXN

1538. RXN-15830-Cytochromes-c3-Reduced/OXYGEN-MOLECULE/PROTON//Cytochromes-c3-Oxidized/PROTON/WATER.84., EC 1.9.3.1
   oxygen [CCO-IN] + 4 a reduced cytochrome c3 [CCO-OUT] + 8 H+ [CCO-IN] → 4 an oxidized cytochrome c3 [CCO-OUT] + 4 H+ [CCO-OUT] + 2 H2O [CCO-IN]
   Note: BIOCYC: RXN-15830

1539. RXN-15816-Cytochromes-c3-Oxidized/CPD-9956//Cytochromes-c3-Reduced/UBIQUINONE-8/PROTON.77., EC 1.10.2.2
   2 an oxidized cytochrome c3 [CCO-OUT] + ubiquinol-8 [T] → 2 a reduced cytochrome c3 [CCO-OUT] + ubiquinone-8 [T] + 2 H+ [CCO-IN]
   Genes: PP_1317
   Note: BIOCYC: RXN-15816

1540. RXN-18580-Oxidized-cytochromes-C4/CPD-9956//Reduced-cytochromes-C4/UBIQUINONE-8/PROTON.77., EC 1.10.2.2
   2 an oxidized cytochrome c4 [CCO-OUT] + ubiquinol-8 [CCO-OUT-CCO-IN] → 2 a reduced cytochrome c4 [CCO-OUT] + 2 H+ [CCO-OUT] + ubiquinone-8 [CCO-OUT-CCO-IN]
   Genes: PP_1317
   Note: BIOCYC: RXN-18580

1541. CYTOCHROME-C-OXIDASE-RXN-Reduced-cytochromes-C4/OXYGEN-MOLECULE/PROTON//Oxidized-cytochromes-C4/PROTON/WATER.84., EC 1.9.3.1
   oxygen [CCO-IN] + 4 a reduced cytochrome c4 [CCO-OUT] + 8 H+ [CCO-IN] → 4 an oxidized cytochrome c4 [CCO-OUT] + 4 H+ [CCO-OUT] + 2 H2O [CCO-IN]
   Note: BIOCYC: CYTOCHROME-C-OXIDASE-RXN

1542. 1.10.2.2-RXN-Oxidized-cytochromes-C4/CPD-9956//Reduced-cytochromes-C4/UBIQUINONE-8/PROTON.77. (_1.10.2.2-RXN-Oxidized-cytochromes-C4/CPD-9956//Reduced-cytochromes-C4/UBIQUINONE-8/PROTON.77.)
   2 an oxidized cytochrome c4 [CCO-OUT] + ubiquinol-8 [CCO-OUT-CCO-IN] → 2 a reduced cytochrome c4 [CCO-OUT] + 2 H+ [CCO-OUT] + ubiquinone-8 [CCO-OUT-CCO-IN]
   Genes: (PP_1319) or (PP_1317)
   Note: BIOCYC: 1.10.2.2-RXN

1543. RXN-15830-Reduced-cytochromes-C4/OXYGEN-MOLECULE/PROTON//Oxidized-cytochromes-C4/PROTON/WATER.84., EC 1.9.3.1
   oxygen [CCO-IN] + 4 a reduced cytochrome c4 [CCO-OUT] + 8 H+ [CCO-IN] → 4 an oxidized cytochrome c4 [CCO-OUT] + 4 H+ [CCO-OUT] + 2 H2O [CCO-IN]
   Note: BIOCYC: RXN-15830

1544. RXN-15816-Oxidized-cytochromes-C4/CPD-9956//Reduced-cytochromes-C4/UBIQUINONE-8/PROTON.77., EC 1.10.2.2
   2 an oxidized cytochrome c4 [CCO-OUT] + ubiquinol-8 [T] → 2 a reduced cytochrome c4 [CCO-OUT] + ubiquinone-8 [T] + 2 H+ [CCO-IN]
   Genes: PP_1317
   Note: BIOCYC: RXN-15816

1545. RXN-18580-Oxidized-CycA1-cytochromes/CPD-9956//Reduced-CycA1-cytochromes/UBIQUINONE-8/PROTON.83., EC 1.10.2.2
   2 an oxidized CycA1 cytochrome [CCO-OUT] + ubiquinol-8 [CCO-OUT-CCO-IN] → 2 a reduced CycA1 cytochrome [CCO-OUT] + 2 H+ [CCO-OUT] + ubiquinone-8 [CCO-OUT-CCO-IN]
   Genes: PP_1317
   Note: BIOCYC: RXN-18580

1546. RXN-15829-Reduced-CycA1-cytochromes/UBIQUINONE-8/PROTON//Oxidized-CycA1-cytochromes/CPD-9956/PROTON.90., EC 1.10.2.2
   2 a reduced CycA1 cytochrome [CCO-OUT] + ubiquinone-8 [T] + 4 H+ [CCO-IN] → 2 an oxidized CycA1 cytochrome [CCO-OUT] + ubiquinol-8 [T] + 2 H+ [CCO-OUT]
   Genes: (PP_1319) or (PP_1317)
   Note: BIOCYC: RXN-15829

1547. 1.10.2.2-RXN-Oxidized-CycA1-cytochromes/CPD-9956//Reduced-CycA1-cytochromes/UBIQUINONE-8/PROTON.83. (_1.10.2.2-RXN-Oxidized-CycA1-cytochromes/CPD-9956//Reduced-CycA1-cytochromes/UBIQUINONE-8/PROTON.83.)
   2 an oxidized CycA1 cytochrome [CCO-OUT] + ubiquinol-8 [CCO-OUT-CCO-IN] → 2 a reduced CycA1 cytochrome [CCO-OUT] + 2 H+ [CCO-OUT] + ubiquinone-8 [CCO-OUT-CCO-IN]
   Genes: (PP_1319) or (PP_1317)
   Note: BIOCYC: 1.10.2.2-RXN

1548. CYTOCHROME-C-OXIDASE-RXN-Reduced-CycA1-cytochromes/OXYGEN-MOLECULE/PROTON//Oxidized-CycA1-cytochromes/PROTON/WATER.90., EC 1.9.3.1
   oxygen [CCO-IN] + 4 a reduced CycA1 cytochrome [CCO-OUT] + 8 H+ [CCO-IN] → 4 an oxidized CycA1 cytochrome [CCO-OUT] + 4 H+ [CCO-OUT] + 2 H2O [CCO-IN]
   Note: BIOCYC: CYTOCHROME-C-OXIDASE-RXN

1549. RXN-15816-Oxidized-CycA1-cytochromes/CPD-9956//Reduced-CycA1-cytochromes/UBIQUINONE-8/PROTON.83., EC 1.10.2.2
   2 an oxidized CycA1 cytochrome [CCO-OUT] + ubiquinol-8 [T] → 2 a reduced CycA1 cytochrome [CCO-OUT] + ubiquinone-8 [T] + 2 H+ [CCO-IN]
   Genes: PP_1317
   Note: BIOCYC: RXN-15816

1550. RXN-15830-Reduced-CycA1-cytochromes/OXYGEN-MOLECULE/PROTON//Oxidized-CycA1-cytochromes/PROTON/WATER.90., EC 1.9.3.1
   oxygen [CCO-IN] + 4 a reduced CycA1 cytochrome [CCO-OUT] + 8 H+ [CCO-IN] → 4 an oxidized CycA1 cytochrome [CCO-OUT] + 4 H+ [CCO-OUT] + 2 H2O [CCO-IN]
   Note: BIOCYC: RXN-15830

1551. RXN-12978, EC 6.2.1.3
   (5Z,8Z,11Z,14Z,17Z)-icosapentaenoate + ATP + CoA → (5Z,8Z,11Z,14Z,17Z)-icosapentaenoyl-CoA + AMP + diphosphate  (CCO-CYTOSOL)
   Genes: (PP_2213) or (PP_2709) or (PP_3458) or (PP_3724) or (PP_4063) or (PP_2038) or (PP_4549) or (PP_4550)
   Note: BIOCYC: RXN-12978

1552. eicosapentaenoyl-CoA hydrolase (RXN-13430), EC 3.1.2.2
   (5Z,8Z,11Z,14Z,17Z)-icosapentaenoyl-CoA + H2O → (5Z,8Z,11Z,14Z,17Z)-icosapentaenoate + CoA + H+  (CCO-CYTOSOL)
   Genes: (PP_1218) or (PP_1466) or (PP_2308) or (PP_4762) or (PP_4975) or (PP_5331) or (PP_5356) or (PP_0418) or (PP_2318)
   Note: BIOCYC: RXN-13430

1553. RXN-16401, EC 6.2.1.3
   18-hydroxystearate + ATP + CoA ⇌ 18-hydroxystearoyl-CoA + AMP + diphosphate  (CCO-CYTOSOL)
   Genes: (PP_4550) or (PP_4549) or (PP_2038) or (PP_4063) or (PP_3724) or (PP_2709) or (PP_2213) or (PP_3458)
   Note: BIOCYC: RXN-16401

1554. RXN-16395-CPD-17641/WATER//CPD-17640/CO-A/PROTON.39., EC 3.1.2.2
   18-hydroxystearoyl-CoA + H2O → 18-hydroxystearate + CoA + H+  (CCO-CYTOSOL)
   Genes: (PP_0418) or (PP_2318) or (PP_5356) or (PP_5331) or (PP_4975) or (PP_4762) or (PP_2308) or (PP_1466) or (PP_1218)
   Note: BIOCYC: RXN-16395

1555. CHER-RXN, EC 2.1.1.80
   a [protein]-alpha-L-glutamate + S-adenosyl-L-methionine → a [protein]-L-glutamate-O5-methyl-ester + S-adenosyl-L-homocysteine  (CCO-CYTOSOL)
   Genes: PP_4392
   Note: BIOCYC: CHER-RXN

1556. CheB methylesterase (MCPMETEST-RXN), EC 3.1.1.61
   a [protein]-L-glutamate-O5-methyl-ester + H2O → a [protein]-alpha-L-glutamate + methanol + H+  (CCO-CYTOSOL)
   Genes: (PP_1493) or (PP_4337)
   Note: BIOCYC: MCPMETEST-RXN